Apolipoprotein A-IV precursor (gene APOA4, UniProt P06727, HMDBP02093, locus 11q23); also called Apo-AIV, ApoA-IV (part 1 of 36)

Organism: Homo sapiens
Type: transporter
Location: Secreted
General function: Replication, recombination and repair
Specific function: May have a role in chylomicrons and VLDL secretion and catabolism. Required for efficient activation of lipoprotein lipase by ApoC-II; potent activator of LCAT. Apoa-IV is a major component of HDL and chylomicrons
Domains: Apolipoprotein (PF01442)

Associated metabolites:
TG(22:6(4Z,7Z,10Z,13Z,16Z,19Z)/22:6(4Z,7Z,10Z,13Z,16Z,19Z)/22:6(4Z,7Z,10Z,13Z,16Z,19Z)) (PMID 22207575); TG(14:0/14:0/14:0) (PMID 22207575); TG(14:0/14:0/15:0) (PMID 22207575); TG(14:0/14:0/16:0) (PMID 22207575); TG(14:0/14:0/18:0) (PMID 22207575); TG(14:0/14:0/20:0) (PMID 22207575); TG(14:0/14:0/22:0) (PMID 22207575); TG(14:0/14:0/24:0) (PMID 22207575); TG(14:0/14:0/14:1(9Z)) (PMID 22207575); TG(14:0/14:0/16:1(9Z)) (PMID 22207575); TG(14:0/14:0/18:1(11Z)) (PMID 22207575); TG(14:0/14:0/18:1(9Z)) (PMID 22207575); TG(14:0/14:0/20:1(11Z)) (PMID 22207575); TG(14:0/14:0/20:3(5Z,8Z,11Z)) (PMID 22207575); TG(14:0/14:0/22:1(13Z)) (PMID 22207575); TG(14:0/14:0/24:1(15Z)) (PMID 22207575); TG(14:0/14:0/18:2(9Z,12Z)) (PMID 22207575); TG(14:0/14:0/18:3(6Z,9Z,12Z)) (PMID 22207575); TG(14:0/14:0/20:2n6) (PMID 22207575); TG(14:0/14:0/20:3n6) (PMID 22207575); TG(14:0/14:0/20:4(5Z,8Z,11Z,14Z)) (PMID 22207575); TG(14:0/14:0/22:2(13Z,16Z)) (PMID 22207575); TG(14:0/14:0/22:4(7Z,10Z,13Z,16Z)) (PMID 22207575); TG(14:0/14:0/22:5(4Z,7Z,10Z,13Z,16Z)) (PMID 22207575); TG(14:0/14:0/18:3(9Z,12Z,15Z)) (PMID 22207575); TG(14:0/14:0/18:4(6Z,9Z,12Z,15Z)) (PMID 22207575); TG(14:0/14:0/20:4(8Z,11Z,14Z,17Z)) (PMID 22207575); TG(14:0/14:0/20:5(5Z,8Z,11Z,14Z,17Z)) (PMID 22207575); TG(14:0/14:0/22:5(7Z,10Z,13Z,16Z,19Z)) (PMID 22207575); TG(14:0/14:0/22:6(4Z,7Z,10Z,13Z,16Z,19Z)) (PMID 22207575); TG(14:0/14:0/O-18:0) (PMID 22207575); TG(14:0/15:0/14:0) (PMID 22207575); TG(14:0/15:0/15:0) (PMID 22207575); TG(14:0/15:0/16:0) (PMID 22207575); TG(14:0/15:0/18:0) (PMID 22207575); TG(14:0/15:0/20:0) (PMID 22207575); TG(14:0/15:0/22:0) (PMID 22207575); TG(14:0/15:0/24:0) (PMID 22207575); TG(14:0/15:0/14:1(9Z)) (PMID 22207575); TG(14:0/15:0/16:1(9Z)) (PMID 22207575); TG(14:0/15:0/18:1(11Z)) (PMID 22207575); TG(14:0/15:0/18:1(9Z)) (PMID 22207575); TG(14:0/15:0/20:1(11Z)) (PMID 22207575); TG(14:0/15:0/20:3(5Z,8Z,11Z)) (PMID 22207575); TG(14:0/15:0/22:1(13Z)) (PMID 22207575); TG(14:0/15:0/24:1(15Z)) (PMID 22207575); TG(14:0/15:0/18:2(9Z,12Z)) (PMID 22207575); TG(14:0/15:0/18:3(6Z,9Z,12Z)) (PMID 22207575); TG(14:0/15:0/20:2n6) (PMID 22207575); TG(14:0/15:0/20:3n6) (PMID 22207575); TG(14:0/15:0/20:4(5Z,8Z,11Z,14Z)) (PMID 22207575); TG(14:0/15:0/22:2(13Z,16Z)) (PMID 22207575); TG(14:0/15:0/22:4(7Z,10Z,13Z,16Z)) (PMID 22207575); TG(14:0/15:0/22:5(4Z,7Z,10Z,13Z,16Z)) (PMID 22207575); TG(14:0/15:0/18:3(9Z,12Z,15Z)) (PMID 22207575); TG(14:0/15:0/18:4(6Z,9Z,12Z,15Z)) (PMID 22207575); TG(14:0/15:0/20:4(8Z,11Z,14Z,17Z)) (PMID 22207575); TG(14:0/15:0/20:5(5Z,8Z,11Z,14Z,17Z)) (PMID 22207575); TG(14:0/15:0/22:5(7Z,10Z,13Z,16Z,19Z)) (PMID 22207575); TG(14:0/15:0/22:6(4Z,7Z,10Z,13Z,16Z,19Z)) (PMID 22207575); TG(14:0/15:0/O-18:0) (PMID 22207575); TG(14:0/16:0/14:0) (PMID 22207575); TG(14:0/16:0/15:0) (PMID 22207575); TG(14:0/16:0/16:0) (PMID 22207575); TG(14:0/16:0/18:0) (PMID 22207575); TG(14:0/16:0/20:0) (PMID 22207575); TG(14:0/16:0/22:0) (PMID 22207575); TG(14:0/16:0/24:0) (PMID 22207575); TG(14:0/16:0/14:1(9Z)) (PMID 22207575); TG(14:0/16:0/16:1(9Z)) (PMID 22207575); TG(14:0/16:0/18:1(11Z)) (PMID 22207575); TG(14:0/16:0/18:1(9Z)) (PMID 22207575); TG(14:0/16:0/20:1(11Z)) (PMID 22207575); TG(14:0/16:0/20:3(5Z,8Z,11Z)) (PMID 22207575); TG(14:0/16:0/22:1(13Z)) (PMID 22207575); TG(14:0/16:0/24:1(15Z)) (PMID 22207575); TG(14:0/16:0/18:2(9Z,12Z)) (PMID 22207575); TG(14:0/16:0/18:3(6Z,9Z,12Z)) (PMID 22207575); TG(14:0/16:0/20:2n6) (PMID 22207575); TG(14:0/16:0/20:3n6) (PMID 22207575); TG(14:0/16:0/20:4(5Z,8Z,11Z,14Z)) (PMID 22207575); TG(14:0/16:0/22:2(13Z,16Z)) (PMID 22207575); TG(14:0/16:0/22:4(7Z,10Z,13Z,16Z)) (PMID 22207575); TG(14:0/16:0/22:5(4Z,7Z,10Z,13Z,16Z)) (PMID 22207575); TG(14:0/16:0/18:3(9Z,12Z,15Z)) (PMID 22207575); TG(14:0/16:0/18:4(6Z,9Z,12Z,15Z)) (PMID 22207575); TG(14:0/16:0/20:4(8Z,11Z,14Z,17Z)) (PMID 22207575); TG(14:0/16:0/20:5(5Z,8Z,11Z,14Z,17Z)) (PMID 22207575); TG(14:0/16:0/22:5(7Z,10Z,13Z,16Z,19Z)) (PMID 22207575); TG(14:0/16:0/22:6(4Z,7Z,10Z,13Z,16Z,19Z)) (PMID 22207575); TG(14:0/16:0/O-18:0) (PMID 22207575); TG(14:0/18:0/14:0) (PMID 22207575); TG(14:0/18:0/15:0) (PMID 22207575); TG(14:0/18:0/16:0) (PMID 22207575); TG(14:0/18:0/18:0) (PMID 22207575); TG(14:0/18:0/20:0) (PMID 22207575); TG(14:0/18:0/22:0) (PMID 22207575); TG(14:0/18:0/24:0) (PMID 22207575); TG(14:0/18:0/14:1(9Z)) (PMID 22207575); TG(14:0/18:0/16:1(9Z)) (PMID 22207575); TG(14:0/18:0/18:1(11Z)) (PMID 22207575); TG(14:0/18:0/18:1(9Z)) (PMID 22207575); TG(14:0/18:0/20:1(11Z)) (PMID 22207575); TG(14:0/18:0/20:3(5Z,8Z,11Z)) (PMID 22207575); TG(14:0/18:0/22:1(13Z)) (PMID 22207575); TG(14:0/18:0/24:1(15Z)) (PMID 22207575); TG(14:0/18:0/18:2(9Z,12Z)) (PMID 22207575); TG(14:0/18:0/18:3(6Z,9Z,12Z)) (PMID 22207575); TG(14:0/18:0/20:2n6) (PMID 22207575); TG(14:0/18:0/20:3n6) (PMID 22207575); TG(14:0/18:0/20:4(5Z,8Z,11Z,14Z)) (PMID 22207575); TG(14:0/18:0/22:2(13Z,16Z)) (PMID 22207575); TG(14:0/18:0/22:4(7Z,10Z,13Z,16Z)) (PMID 22207575); TG(14:0/18:0/22:5(4Z,7Z,10Z,13Z,16Z)) (PMID 22207575); TG(14:0/18:0/18:3(9Z,12Z,15Z)) (PMID 22207575); TG(14:0/18:0/18:4(6Z,9Z,12Z,15Z)) (PMID 22207575); TG(14:0/18:0/20:4(8Z,11Z,14Z,17Z)) (PMID 22207575); TG(14:0/18:0/20:5(5Z,8Z,11Z,14Z,17Z)) (PMID 22207575); TG(14:0/18:0/22:5(7Z,10Z,13Z,16Z,19Z)) (PMID 22207575); TG(14:0/18:0/22:6(4Z,7Z,10Z,13Z,16Z,19Z)) (PMID 22207575); TG(14:0/18:0/O-18:0) (PMID 22207575); TG(14:0/20:0/14:0) (PMID 22207575); TG(14:0/20:0/15:0) (PMID 22207575); TG(14:0/20:0/16:0) (PMID 22207575); TG(14:0/20:0/18:0) (PMID 22207575); TG(14:0/20:0/20:0) (PMID 22207575); TG(14:0/20:0/22:0) (PMID 22207575); TG(14:0/20:0/24:0) (PMID 22207575); TG(14:0/20:0/14:1(9Z)) (PMID 22207575); TG(14:0/20:0/16:1(9Z)) (PMID 22207575); TG(14:0/20:0/18:1(11Z)) (PMID 22207575); TG(14:0/20:0/18:1(9Z)) (PMID 22207575); TG(14:0/20:0/20:1(11Z)) (PMID 22207575); TG(14:0/20:0/20:3(5Z,8Z,11Z)) (PMID 22207575); TG(14:0/20:0/22:1(13Z)) (PMID 22207575); TG(14:0/20:0/24:1(15Z)) (PMID 22207575); TG(14:0/20:0/18:2(9Z,12Z)) (PMID 22207575); TG(14:0/20:0/18:3(6Z,9Z,12Z)) (PMID 22207575); TG(14:0/20:0/20:2n6) (PMID 22207575); TG(14:0/20:0/20:3n6) (PMID 22207575); TG(14:0/20:0/20:4(5Z,8Z,11Z,14Z)) (PMID 22207575); TG(14:0/20:0/22:2(13Z,16Z)) (PMID 22207575); TG(14:0/20:0/22:4(7Z,10Z,13Z,16Z)) (PMID 22207575); TG(14:0/20:0/22:5(4Z,7Z,10Z,13Z,16Z)) (PMID 22207575); TG(14:0/20:0/18:3(9Z,12Z,15Z)) (PMID 22207575); TG(14:0/20:0/18:4(6Z,9Z,12Z,15Z)) (PMID 22207575); TG(14:0/20:0/20:4(8Z,11Z,14Z,17Z)) (PMID 22207575); TG(14:0/20:0/20:5(5Z,8Z,11Z,14Z,17Z)) (PMID 22207575); TG(14:0/20:0/22:5(7Z,10Z,13Z,16Z,19Z)) (PMID 22207575); TG(14:0/20:0/22:6(4Z,7Z,10Z,13Z,16Z,19Z)) (PMID 22207575); TG(14:0/20:0/O-18:0) (PMID 22207575); TG(14:0/22:0/14:0) (PMID 22207575); TG(14:0/22:0/15:0) (PMID 22207575); TG(14:0/22:0/16:0) (PMID 22207575); TG(14:0/22:0/18:0) (PMID 22207575); TG(14:0/22:0/20:0) (PMID 22207575); TG(14:0/22:0/22:0) (PMID 22207575); TG(14:0/22:0/24:0) (PMID 22207575); TG(14:0/22:0/14:1(9Z)) (PMID 22207575); TG(14:0/22:0/16:1(9Z)) (PMID 22207575); TG(14:0/22:0/18:1(11Z)) (PMID 22207575); TG(14:0/22:0/18:1(9Z)) (PMID 22207575); TG(14:0/22:0/20:1(11Z)) (PMID 22207575); TG(14:0/22:0/20:3(5Z,8Z,11Z)) (PMID 22207575); TG(14:0/22:0/22:1(13Z)) (PMID 22207575); TG(14:0/22:0/24:1(15Z)) (PMID 22207575); TG(14:0/22:0/18:2(9Z,12Z)) (PMID 22207575); TG(14:0/22:0/18:3(6Z,9Z,12Z)) (PMID 22207575); TG(14:0/22:0/20:2n6) (PMID 22207575); TG(14:0/22:0/20:3n6) (PMID 22207575); TG(14:0/22:0/20:4(5Z,8Z,11Z,14Z)) (PMID 22207575); TG(14:0/22:0/22:2(13Z,16Z)) (PMID 22207575); TG(14:0/22:0/22:4(7Z,10Z,13Z,16Z)) (PMID 22207575); TG(14:0/22:0/22:5(4Z,7Z,10Z,13Z,16Z)) (PMID 22207575); TG(14:0/22:0/18:3(9Z,12Z,15Z)) (PMID 22207575); TG(14:0/22:0/18:4(6Z,9Z,12Z,15Z)) (PMID 22207575); TG(14:0/22:0/20:4(8Z,11Z,14Z,17Z)) (PMID 22207575); TG(14:0/22:0/20:5(5Z,8Z,11Z,14Z,17Z)) (PMID 22207575); TG(14:0/22:0/22:5(7Z,10Z,13Z,16Z,19Z)) (PMID 22207575); TG(14:0/22:0/22:6(4Z,7Z,10Z,13Z,16Z,19Z)) (PMID 22207575); TG(14:0/22:0/O-18:0) (PMID 22207575); TG(14:0/24:0/14:0) (PMID 22207575); TG(14:0/24:0/15:0) (PMID 22207575); TG(14:0/24:0/16:0) (PMID 22207575); TG(14:0/24:0/18:0) (PMID 22207575); TG(14:0/24:0/20:0) (PMID 22207575); TG(14:0/24:0/22:0) (PMID 22207575); TG(14:0/24:0/24:0) (PMID 22207575); TG(14:0/24:0/14:1(9Z)) (PMID 22207575); TG(14:0/24:0/16:1(9Z)) (PMID 22207575); TG(14:0/24:0/18:1(11Z)) (PMID 22207575); TG(14:0/24:0/18:1(9Z)) (PMID 22207575); TG(14:0/24:0/20:1(11Z)) (PMID 22207575); TG(14:0/24:0/20:3(5Z,8Z,11Z)) (PMID 22207575); TG(14:0/24:0/22:1(13Z)) (PMID 22207575); TG(14:0/24:0/24:1(15Z)) (PMID 22207575); TG(14:0/24:0/18:2(9Z,12Z)) (PMID 22207575); TG(14:0/24:0/18:3(6Z,9Z,12Z)) (PMID 22207575); TG(14:0/24:0/20:2n6) (PMID 22207575); TG(14:0/24:0/20:3n6) (PMID 22207575); TG(14:0/24:0/20:4(5Z,8Z,11Z,14Z)) (PMID 22207575); TG(14:0/24:0/22:2(13Z,16Z)) (PMID 22207575); TG(14:0/24:0/22:4(7Z,10Z,13Z,16Z)) (PMID 22207575); TG(14:0/24:0/22:5(4Z,7Z,10Z,13Z,16Z)) (PMID 22207575); TG(14:0/24:0/18:3(9Z,12Z,15Z)) (PMID 22207575); TG(14:0/24:0/18:4(6Z,9Z,12Z,15Z)) (PMID 22207575); TG(14:0/24:0/20:4(8Z,11Z,14Z,17Z)) (PMID 22207575); TG(14:0/24:0/20:5(5Z,8Z,11Z,14Z,17Z)) (PMID 22207575); TG(14:0/24:0/22:5(7Z,10Z,13Z,16Z,19Z)) (PMID 22207575); TG(14:0/24:0/22:6(4Z,7Z,10Z,13Z,16Z,19Z)) (PMID 22207575); TG(14:0/24:0/O-18:0) (PMID 22207575); TG(14:0/14:1(9Z)/14:0) (PMID 22207575); TG(14:0/14:1(9Z)/15:0) (PMID 22207575); TG(14:0/14:1(9Z)/16:0) (PMID 22207575); TG(14:0/14:1(9Z)/18:0) (PMID 22207575); TG(14:0/14:1(9Z)/20:0) (PMID 22207575); TG(14:0/14:1(9Z)/22:0) (PMID 22207575); TG(14:0/14:1(9Z)/24:0) (PMID 22207575); TG(14:0/14:1(9Z)/14:1(9Z)) (PMID 22207575); TG(14:0/14:1(9Z)/16:1(9Z)) (PMID 22207575); TG(14:0/14:1(9Z)/18:1(11Z)) (PMID 22207575); TG(14:0/14:1(9Z)/18:1(9Z)) (PMID 22207575); TG(14:0/14:1(9Z)/20:1(11Z)) (PMID 22207575); TG(14:0/14:1(9Z)/20:3(5Z,8Z,11Z)) (PMID 22207575); TG(14:0/14:1(9Z)/22:1(13Z)) (PMID 22207575); TG(14:0/14:1(9Z)/24:1(15Z)) (PMID 22207575); TG(14:0/14:1(9Z)/18:2(9Z,12Z)) (PMID 22207575); TG(14:0/14:1(9Z)/18:3(6Z,9Z,12Z)) (PMID 22207575); TG(14:0/14:1(9Z)/20:2n6) (PMID 22207575); TG(14:0/14:1(9Z)/20:3n6) (PMID 22207575); TG(14:0/14:1(9Z)/20:4(5Z,8Z,11Z,14Z)) (PMID 22207575); TG(14:0/14:1(9Z)/22:2(13Z,16Z)) (PMID 22207575); TG(14:0/14:1(9Z)/22:4(7Z,10Z,13Z,16Z)) (PMID 22207575); TG(14:0/14:1(9Z)/22:5(4Z,7Z,10Z,13Z,16Z)) (PMID 22207575); TG(14:0/14:1(9Z)/18:3(9Z,12Z,15Z)) (PMID 22207575); TG(14:0/14:1(9Z)/18:4(6Z,9Z,12Z,15Z)) (PMID 22207575); TG(14:0/14:1(9Z)/20:4(8Z,11Z,14Z,17Z)) (PMID 22207575); TG(14:0/14:1(9Z)/20:5(5Z,8Z,11Z,14Z,17Z)) (PMID 22207575); TG(14:0/14:1(9Z)/22:5(7Z,10Z,13Z,16Z,19Z)) (PMID 22207575); TG(14:0/14:1(9Z)/22:6(4Z,7Z,10Z,13Z,16Z,19Z)) (PMID 22207575); TG(14:0/14:1(9Z)/O-18:0) (PMID 22207575); TG(14:0/16:1(9Z)/14:0) (PMID 22207575); TG(14:0/16:1(9Z)/15:0) (PMID 22207575); TG(14:0/16:1(9Z)/16:0) (PMID 22207575); TG(14:0/16:1(9Z)/18:0) (PMID 22207575); TG(14:0/16:1(9Z)/20:0) (PMID 22207575); TG(14:0/16:1(9Z)/22:0) (PMID 22207575); TG(14:0/16:1(9Z)/24:0) (PMID 22207575); TG(14:0/16:1(9Z)/14:1(9Z)) (PMID 22207575); TG(14:0/16:1(9Z)/16:1(9Z)) (PMID 22207575); TG(14:0/16:1(9Z)/18:1(11Z)) (PMID 22207575); TG(14:0/16:1(9Z)/18:1(9Z)) (PMID 22207575); TG(14:0/16:1(9Z)/20:1(11Z)) (PMID 22207575); TG(14:0/16:1(9Z)/20:3(5Z,8Z,11Z)) (PMID 22207575); TG(14:0/16:1(9Z)/22:1(13Z)) (PMID 22207575); TG(14:0/16:1(9Z)/24:1(15Z)) (PMID 22207575); TG(14:0/16:1(9Z)/18:2(9Z,12Z)) (PMID 22207575); TG(14:0/16:1(9Z)/18:3(6Z,9Z,12Z)) (PMID 22207575); TG(14:0/16:1(9Z)/20:2n6) (PMID 22207575); TG(14:0/16:1(9Z)/20:3n6) (PMID 22207575); TG(14:0/16:1(9Z)/20:4(5Z,8Z,11Z,14Z)) (PMID 22207575); TG(14:0/16:1(9Z)/22:2(13Z,16Z)) (PMID 22207575); TG(14:0/16:1(9Z)/22:4(7Z,10Z,13Z,16Z)) (PMID 22207575); TG(14:0/16:1(9Z)/22:5(4Z,7Z,10Z,13Z,16Z)) (PMID 22207575); TG(14:0/16:1(9Z)/18:3(9Z,12Z,15Z)) (PMID 22207575); TG(14:0/16:1(9Z)/18:4(6Z,9Z,12Z,15Z)) (PMID 22207575); TG(14:0/16:1(9Z)/20:4(8Z,11Z,14Z,17Z)) (PMID 22207575); TG(14:0/16:1(9Z)/20:5(5Z,8Z,11Z,14Z,17Z)) (PMID 22207575); TG(14:0/16:1(9Z)/22:5(7Z,10Z,13Z,16Z,19Z)) (PMID 22207575); TG(14:0/16:1(9Z)/22:6(4Z,7Z,10Z,13Z,16Z,19Z)) (PMID 22207575); TG(14:0/16:1(9Z)/O-18:0) (PMID 22207575); TG(14:0/18:1(11Z)/14:0) (PMID 22207575); TG(14:0/18:1(11Z)/15:0) (PMID 22207575); TG(14:0/18:1(11Z)/16:0) (PMID 22207575); TG(14:0/18:1(11Z)/18:0) (PMID 22207575); TG(14:0/18:1(11Z)/20:0) (PMID 22207575); TG(14:0/18:1(11Z)/22:0) (PMID 22207575); TG(14:0/18:1(11Z)/24:0) (PMID 22207575); TG(14:0/18:1(11Z)/14:1(9Z)) (PMID 22207575); TG(14:0/18:1(11Z)/16:1(9Z)) (PMID 22207575); TG(14:0/18:1(11Z)/18:1(11Z)) (PMID 22207575); TG(14:0/18:1(11Z)/18:1(9Z)) (PMID 22207575); TG(14:0/18:1(11Z)/20:1(11Z)) (PMID 22207575); TG(14:0/18:1(11Z)/20:3(5Z,8Z,11Z)) (PMID 22207575); TG(14:0/18:1(11Z)/22:1(13Z)) (PMID 22207575); TG(14:0/18:1(11Z)/24:1(15Z)) (PMID 22207575); TG(14:0/18:1(11Z)/18:2(9Z,12Z)) (PMID 22207575); TG(14:0/18:1(11Z)/18:3(6Z,9Z,12Z)) (PMID 22207575); TG(14:0/18:1(11Z)/20:2n6) (PMID 22207575); TG(14:0/18:1(11Z)/20:3n6) (PMID 22207575); TG(14:0/18:1(11Z)/20:4(5Z,8Z,11Z,14Z)) (PMID 22207575); TG(14:0/18:1(11Z)/22:2(13Z,16Z)) (PMID 22207575); TG(14:0/18:1(11Z)/22:4(7Z,10Z,13Z,16Z)) (PMID 22207575); TG(14:0/18:1(11Z)/22:5(4Z,7Z,10Z,13Z,16Z)) (PMID 22207575); TG(14:0/18:1(11Z)/18:3(9Z,12Z,15Z)) (PMID 22207575); TG(14:0/18:1(11Z)/18:4(6Z,9Z,12Z,15Z)) (PMID 22207575); TG(14:0/18:1(11Z)/20:4(8Z,11Z,14Z,17Z)) (PMID 22207575); TG(14:0/18:1(11Z)/20:5(5Z,8Z,11Z,14Z,17Z)) (PMID 22207575); TG(14:0/18:1(11Z)/22:5(7Z,10Z,13Z,16Z,19Z)) (PMID 22207575); TG(14:0/18:1(11Z)/22:6(4Z,7Z,10Z,13Z,16Z,19Z)) (PMID 22207575); TG(14:0/18:1(11Z)/O-18:0) (PMID 22207575); TG(14:0/18:1(9Z)/14:0) (PMID 22207575); TG(14:0/18:1(9Z)/15:0) (PMID 22207575); TG(14:0/18:1(9Z)/16:0) (PMID 22207575); TG(14:0/18:1(9Z)/18:0) (PMID 22207575); TG(14:0/18:1(9Z)/20:0) (PMID 22207575); TG(14:0/18:1(9Z)/22:0) (PMID 22207575); TG(14:0/18:1(9Z)/24:0) (PMID 22207575); TG(14:0/18:1(9Z)/14:1(9Z)) (PMID 22207575); TG(14:0/18:1(9Z)/16:1(9Z)) (PMID 22207575); TG(14:0/18:1(9Z)/18:1(11Z)) (PMID 22207575); TG(14:0/18:1(9Z)/18:1(9Z)) (PMID 22207575); TG(14:0/18:1(9Z)/20:1(11Z)) (PMID 22207575); TG(14:0/18:1(9Z)/20:3(5Z,8Z,11Z)) (PMID 22207575); TG(14:0/18:1(9Z)/22:1(13Z)) (PMID 22207575); TG(14:0/18:1(9Z)/24:1(15Z)) (PMID 22207575); TG(14:0/18:1(9Z)/18:2(9Z,12Z)) (PMID 22207575); TG(14:0/18:1(9Z)/18:3(6Z,9Z,12Z)) (PMID 22207575); TG(14:0/18:1(9Z)/20:2n6) (PMID 22207575); TG(14:0/18:1(9Z)/20:3n6) (PMID 22207575); TG(14:0/18:1(9Z)/20:4(5Z,8Z,11Z,14Z)) (PMID 22207575); TG(14:0/18:1(9Z)/22:2(13Z,16Z)) (PMID 22207575); TG(14:0/18:1(9Z)/22:4(7Z,10Z,13Z,16Z)) (PMID 22207575); TG(14:0/18:1(9Z)/22:5(4Z,7Z,10Z,13Z,16Z)) (PMID 22207575); TG(14:0/18:1(9Z)/18:3(9Z,12Z,15Z)) (PMID 22207575); TG(14:0/18:1(9Z)/18:4(6Z,9Z,12Z,15Z)) (PMID 22207575); TG(14:0/18:1(9Z)/20:4(8Z,11Z,14Z,17Z)) (PMID 22207575); TG(14:0/18:1(9Z)/20:5(5Z,8Z,11Z,14Z,17Z)) (PMID 22207575); TG(14:0/18:1(9Z)/22:5(7Z,10Z,13Z,16Z,19Z)) (PMID 22207575); TG(14:0/18:1(9Z)/22:6(4Z,7Z,10Z,13Z,16Z,19Z)) (PMID 22207575); TG(14:0/18:1(9Z)/O-18:0) (PMID 22207575); TG(14:0/20:1(11Z)/14:0) (PMID 22207575); TG(14:0/20:1(11Z)/15:0) (PMID 22207575); TG(14:0/20:1(11Z)/16:0) (PMID 22207575); TG(14:0/20:1(11Z)/18:0) (PMID 22207575); TG(14:0/20:1(11Z)/20:0) (PMID 22207575); TG(14:0/20:1(11Z)/22:0) (PMID 22207575); TG(14:0/20:1(11Z)/24:0) (PMID 22207575); TG(14:0/20:1(11Z)/14:1(9Z)) (PMID 22207575); TG(14:0/20:1(11Z)/16:1(9Z)) (PMID 22207575); TG(14:0/20:1(11Z)/18:1(11Z)) (PMID 22207575); TG(14:0/20:1(11Z)/18:1(9Z)) (PMID 22207575); TG(14:0/20:1(11Z)/20:1(11Z)) (PMID 22207575); TG(14:0/20:1(11Z)/20:3(5Z,8Z,11Z)) (PMID 22207575); TG(14:0/20:1(11Z)/22:1(13Z)) (PMID 22207575); TG(14:0/20:1(11Z)/24:1(15Z)) (PMID 22207575); TG(14:0/20:1(11Z)/18:2(9Z,12Z)) (PMID 22207575); TG(14:0/20:1(11Z)/18:3(6Z,9Z,12Z)) (PMID 22207575); TG(14:0/20:1(11Z)/20:2n6) (PMID 22207575); TG(14:0/20:1(11Z)/20:3n6) (PMID 22207575); TG(14:0/20:1(11Z)/20:4(5Z,8Z,11Z,14Z)) (PMID 22207575); TG(14:0/20:1(11Z)/22:2(13Z,16Z)) (PMID 22207575); TG(14:0/20:1(11Z)/22:4(7Z,10Z,13Z,16Z)) (PMID 22207575); TG(14:0/20:1(11Z)/22:5(4Z,7Z,10Z,13Z,16Z)) (PMID 22207575); TG(14:0/20:1(11Z)/18:3(9Z,12Z,15Z)) (PMID 22207575); TG(14:0/20:1(11Z)/18:4(6Z,9Z,12Z,15Z)) (PMID 22207575); TG(14:0/20:1(11Z)/20:4(8Z,11Z,14Z,17Z)) (PMID 22207575); TG(14:0/20:1(11Z)/20:5(5Z,8Z,11Z,14Z,17Z)) (PMID 22207575); TG(14:0/20:1(11Z)/22:5(7Z,10Z,13Z,16Z,19Z)) (PMID 22207575); TG(14:0/20:1(11Z)/22:6(4Z,7Z,10Z,13Z,16Z,19Z)) (PMID 22207575); TG(14:0/20:1(11Z)/O-18:0) (PMID 22207575); TG(14:0/20:3(5Z,8Z,11Z)/14:0) (PMID 22207575); TG(14:0/20:3(5Z,8Z,11Z)/15:0) (PMID 22207575); TG(14:0/20:3(5Z,8Z,11Z)/16:0) (PMID 22207575); TG(14:0/20:3(5Z,8Z,11Z)/18:0) (PMID 22207575); TG(14:0/20:3(5Z,8Z,11Z)/20:0) (PMID 22207575); TG(14:0/20:3(5Z,8Z,11Z)/22:0) (PMID 22207575); TG(14:0/20:3(5Z,8Z,11Z)/24:0) (PMID 22207575); TG(14:0/20:3(5Z,8Z,11Z)/14:1(9Z)) (PMID 22207575); TG(14:0/20:3(5Z,8Z,11Z)/16:1(9Z)) (PMID 22207575); TG(14:0/20:3(5Z,8Z,11Z)/18:1(11Z)) (PMID 22207575); TG(14:0/20:3(5Z,8Z,11Z)/18:1(9Z)) (PMID 22207575); TG(14:0/20:3(5Z,8Z,11Z)/20:1(11Z)) (PMID 22207575); TG(14:0/20:3(5Z,8Z,11Z)/20:3(5Z,8Z,11Z)) (PMID 22207575); TG(14:0/20:3(5Z,8Z,11Z)/22:1(13Z)) (PMID 22207575); TG(14:0/20:3(5Z,8Z,11Z)/24:1(15Z)) (PMID 22207575); TG(14:0/20:3(5Z,8Z,11Z)/18:2(9Z,12Z)) (PMID 22207575); TG(14:0/20:3(5Z,8Z,11Z)/18:3(6Z,9Z,12Z)) (PMID 22207575); TG(14:0/20:3(5Z,8Z,11Z)/20:2n6) (PMID 22207575); TG(14:0/20:3(5Z,8Z,11Z)/20:3n6) (PMID 22207575); TG(14:0/20:3(5Z,8Z,11Z)/20:4(5Z,8Z,11Z,14Z)) (PMID 22207575); TG(14:0/20:3(5Z,8Z,11Z)/22:2(13Z,16Z)) (PMID 22207575); TG(14:0/20:3(5Z,8Z,11Z)/22:4(7Z,10Z,13Z,16Z)) (PMID 22207575); TG(14:0/20:3(5Z,8Z,11Z)/22:5(4Z,7Z,10Z,13Z,16Z)) (PMID 22207575); TG(14:0/20:3(5Z,8Z,11Z)/18:3(9Z,12Z,15Z)) (PMID 22207575); TG(14:0/20:3(5Z,8Z,11Z)/18:4(6Z,9Z,12Z,15Z)) (PMID 22207575); TG(14:0/20:3(5Z,8Z,11Z)/20:4(8Z,11Z,14Z,17Z)) (PMID 22207575); TG(14:0/20:3(5Z,8Z,11Z)/20:5(5Z,8Z,11Z,14Z,17Z)) (PMID 22207575); TG(14:0/20:3(5Z,8Z,11Z)/22:5(7Z,10Z,13Z,16Z,19Z)) (PMID 22207575); TG(14:0/20:3(5Z,8Z,11Z)/22:6(4Z,7Z,10Z,13Z,16Z,19Z)) (PMID 22207575); TG(14:0/20:3(5Z,8Z,11Z)/O-18:0) (PMID 22207575); TG(14:0/22:1(13Z)/14:0) (PMID 22207575); TG(14:0/22:1(13Z)/15:0) (PMID 22207575); TG(14:0/22:1(13Z)/16:0) (PMID 22207575); TG(14:0/22:1(13Z)/18:0) (PMID 22207575); TG(14:0/22:1(13Z)/20:0) (PMID 22207575); TG(14:0/22:1(13Z)/22:0) (PMID 22207575); TG(14:0/22:1(13Z)/24:0) (PMID 22207575); TG(14:0/22:1(13Z)/14:1(9Z)) (PMID 22207575); TG(14:0/22:1(13Z)/16:1(9Z)) (PMID 22207575); TG(14:0/22:1(13Z)/18:1(11Z)) (PMID 22207575); TG(14:0/22:1(13Z)/18:1(9Z)) (PMID 22207575); TG(14:0/22:1(13Z)/20:1(11Z)) (PMID 22207575); TG(14:0/22:1(13Z)/20:3(5Z,8Z,11Z)) (PMID 22207575); TG(14:0/22:1(13Z)/22:1(13Z)) (PMID 22207575); TG(14:0/22:1(13Z)/24:1(15Z)) (PMID 22207575); TG(14:0/22:1(13Z)/18:2(9Z,12Z)) (PMID 22207575); TG(14:0/22:1(13Z)/18:3(6Z,9Z,12Z)) (PMID 22207575); TG(14:0/22:1(13Z)/20:2n6) (PMID 22207575); TG(14:0/22:1(13Z)/20:3n6) (PMID 22207575); TG(14:0/22:1(13Z)/20:4(5Z,8Z,11Z,14Z)) (PMID 22207575); TG(14:0/22:1(13Z)/22:2(13Z,16Z)) (PMID 22207575); TG(14:0/22:1(13Z)/22:4(7Z,10Z,13Z,16Z)) (PMID 22207575); TG(14:0/22:1(13Z)/22:5(4Z,7Z,10Z,13Z,16Z)) (PMID 22207575); TG(14:0/22:1(13Z)/18:3(9Z,12Z,15Z)) (PMID 22207575); TG(14:0/22:1(13Z)/18:4(6Z,9Z,12Z,15Z)) (PMID 22207575); TG(14:0/22:1(13Z)/20:4(8Z,11Z,14Z,17Z)) (PMID 22207575); TG(14:0/22:1(13Z)/20:5(5Z,8Z,11Z,14Z,17Z)) (PMID 22207575); TG(14:0/22:1(13Z)/22:5(7Z,10Z,13Z,16Z,19Z)) (PMID 22207575); TG(14:0/22:1(13Z)/22:6(4Z,7Z,10Z,13Z,16Z,19Z)) (PMID 22207575); TG(14:0/22:1(13Z)/O-18:0) (PMID 22207575); TG(14:0/24:1(15Z)/14:0) (PMID 22207575); TG(14:0/24:1(15Z)/15:0) (PMID 22207575); TG(14:0/24:1(15Z)/16:0) (PMID 22207575); TG(14:0/24:1(15Z)/18:0) (PMID 22207575); TG(14:0/24:1(15Z)/20:0) (PMID 22207575); TG(14:0/24:1(15Z)/22:0) (PMID 22207575); TG(14:0/24:1(15Z)/24:0) (PMID 22207575); TG(14:0/24:1(15Z)/14:1(9Z)) (PMID 22207575); TG(14:0/24:1(15Z)/16:1(9Z)) (PMID 22207575); TG(14:0/24:1(15Z)/18:1(11Z)) (PMID 22207575); TG(14:0/24:1(15Z)/18:1(9Z)) (PMID 22207575); TG(14:0/24:1(15Z)/20:1(11Z)) (PMID 22207575); TG(14:0/24:1(15Z)/20:3(5Z,8Z,11Z)) (PMID 22207575); TG(14:0/24:1(15Z)/22:1(13Z)) (PMID 22207575); TG(14:0/24:1(15Z)/24:1(15Z)) (PMID 22207575); TG(14:0/24:1(15Z)/18:2(9Z,12Z)) (PMID 22207575); TG(14:0/24:1(15Z)/18:3(6Z,9Z,12Z)) (PMID 22207575); TG(14:0/24:1(15Z)/20:2n6) (PMID 22207575); TG(14:0/24:1(15Z)/20:3n6) (PMID 22207575); TG(14:0/24:1(15Z)/20:4(5Z,8Z,11Z,14Z)) (PMID 22207575); TG(14:0/24:1(15Z)/22:2(13Z,16Z)) (PMID 22207575); TG(14:0/24:1(15Z)/22:4(7Z,10Z,13Z,16Z)) (PMID 22207575); TG(14:0/24:1(15Z)/22:5(4Z,7Z,10Z,13Z,16Z)) (PMID 22207575); TG(14:0/24:1(15Z)/18:3(9Z,12Z,15Z)) (PMID 22207575); TG(14:0/24:1(15Z)/18:4(6Z,9Z,12Z,15Z)) (PMID 22207575); TG(14:0/24:1(15Z)/20:4(8Z,11Z,14Z,17Z)) (PMID 22207575); TG(14:0/24:1(15Z)/20:5(5Z,8Z,11Z,14Z,17Z)) (PMID 22207575); TG(14:0/24:1(15Z)/22:5(7Z,10Z,13Z,16Z,19Z)) (PMID 22207575); TG(14:0/24:1(15Z)/22:6(4Z,7Z,10Z,13Z,16Z,19Z)) (PMID 22207575); TG(14:0/24:1(15Z)/O-18:0) (PMID 22207575); TG(14:0/18:2(9Z,12Z)/14:0) (PMID 22207575); TG(14:0/18:2(9Z,12Z)/15:0) (PMID 22207575); TG(14:0/18:2(9Z,12Z)/16:0) (PMID 22207575); TG(14:0/18:2(9Z,12Z)/18:0) (PMID 22207575); TG(14:0/18:2(9Z,12Z)/20:0) (PMID 22207575); TG(14:0/18:2(9Z,12Z)/22:0) (PMID 22207575); TG(14:0/18:2(9Z,12Z)/24:0) (PMID 22207575); TG(14:0/18:2(9Z,12Z)/14:1(9Z)) (PMID 22207575); TG(14:0/18:2(9Z,12Z)/16:1(9Z)) (PMID 22207575); TG(14:0/18:2(9Z,12Z)/18:1(11Z)) (PMID 22207575); TG(14:0/18:2(9Z,12Z)/18:1(9Z)) (PMID 22207575); TG(14:0/18:2(9Z,12Z)/20:1(11Z)) (PMID 22207575); TG(14:0/18:2(9Z,12Z)/20:3(5Z,8Z,11Z)) (PMID 22207575); TG(14:0/18:2(9Z,12Z)/22:1(13Z)) (PMID 22207575); TG(14:0/18:2(9Z,12Z)/24:1(15Z)) (PMID 22207575); TG(14:0/18:2(9Z,12Z)/18:2(9Z,12Z)) (PMID 22207575); TG(14:0/18:2(9Z,12Z)/18:3(6Z,9Z,12Z)) (PMID 22207575); TG(14:0/18:2(9Z,12Z)/20:2n6) (PMID 22207575); TG(14:0/18:2(9Z,12Z)/20:3n6) (PMID 22207575); TG(14:0/18:2(9Z,12Z)/20:4(5Z,8Z,11Z,14Z)) (PMID 22207575); TG(14:0/18:2(9Z,12Z)/22:2(13Z,16Z)) (PMID 22207575); TG(14:0/18:2(9Z,12Z)/22:4(7Z,10Z,13Z,16Z)) (PMID 22207575); TG(14:0/18:2(9Z,12Z)/22:5(4Z,7Z,10Z,13Z,16Z)) (PMID 22207575); TG(14:0/18:2(9Z,12Z)/18:3(9Z,12Z,15Z)) (PMID 22207575); TG(14:0/18:2(9Z,12Z)/18:4(6Z,9Z,12Z,15Z)) (PMID 22207575); TG(14:0/18:2(9Z,12Z)/20:4(8Z,11Z,14Z,17Z)) (PMID 22207575); TG(14:0/18:2(9Z,12Z)/20:5(5Z,8Z,11Z,14Z,17Z)) (PMID 22207575); TG(14:0/18:2(9Z,12Z)/22:5(7Z,10Z,13Z,16Z,19Z)) (PMID 22207575); TG(14:0/18:2(9Z,12Z)/22:6(4Z,7Z,10Z,13Z,16Z,19Z)) (PMID 22207575)